Pathway: Pyrimidine metabolism - Mesorhizobium sp. PAMC28654
KEGG pathway mesi00240
Organism: Mesorhizobium sp. PAMC28654 (Prokaryotes > Bacteria > Alphaproteobacteria > Mesorhizobium)
Projected from a reference pathway through KEGG orthologs, so not all of it need apply to this organism.
Only part of this genome's gene assignments is listed here.
Class: Metabolism > Nucleotide metabolism

## Pyrimidine degradation, uracil => beta-alanine, thymine => 3-aminoisobutanoate (module M00046, complete in this genome)
(1) Uracil <=> 5,6-Dihydrouracil. 5,6-Dihydrouracil + NAD+ <=> Uracil + NADH + H+ (R00977, EC 1.3.1.1). Catalysed by dihydropyrimidine dehydrogenase (NAD+) subunit PreA: preA (LGH82_32075).
(2) 5,6-Dihydrouracil <=> 3-Ureidopropionate. 5,6-Dihydrouracil + H2O <=> 3-Ureidopropionate (R02269, EC 3.5.2.2). Catalysed by dihydropyrimidinase: hydA (LGH82_12780), hydA (LGH82_32145).
(3) 3-Ureidopropionate => beta-Alanine. Reaction R00905.
(4) New starting compound: Thymine <=> (R)-5,6-Dihydrothymine. (R)-5,6-Dihydrothymine + NAD+ <=> Thymine + NADH + H+ (R11026, EC 1.3.1.1). Catalysed by dihydropyrimidine dehydrogenase (NAD+) subunit PreA: preA.
(5) (R)-5,6-Dihydrothymine <=> (R)-3-Ureidoisobutyrate. (R)-5,6-Dihydrothymine + H2O <=> (R)-3-Ureidoisobutyrate (R03055, EC 3.5.2.2). Catalysed by dihydropyrimidinase: hydA.
(6) (R)-3-Ureidoisobutyrate => (R)-3-Amino-2-methylpropanoate. Reaction R04666.

## Pyrimidine deoxyribonucleotide biosynthesis, UDP => dTTP (module M00938, partly present)
(1) UDP => dUDP. Reaction R02018.
(2) dUDP <=> dUTP. ATP + dUDP <=> ADP + dUTP (R02331, EC 2.7.4.6). Catalysed by nucleoside-diphosphate kinase: ndk (LGH82_09290).
(3) dUTP => dUMP. dUTP + H2O <=> dUMP + Diphosphate (R02100, EC 3.6.1.23). Catalysed by dUTP diphosphatase: dut (LGH82_15320).
(4) dUMP => dTMP. Reaction R02101 or R06613.
(5) dTMP => dTDP. ATP + dTMP <=> ADP + dTDP (R02094, EC 2.7.4.9). Catalysed by dTMP kinase: tmk (LGH82_04205).
(6) dTDP <=> dTTP. ATP + dTDP <=> ADP + dTTP (R02093, EC 2.7.4.6). Catalysed by nucleoside-diphosphate kinase: ndk.

## Pyrimidine ribonucleotide biosynthesis, UMP => UDP/UTP,CDP/CTP (module M00052, partly present)
(1) UMP <=> UDP. ATP + UMP <=> ADP + UDP (R00158, EC 2.7.4.22). Catalysed by uridylate kinase: pyrH (LGH82_02775).
(2) UDP <=> UTP. ATP + UDP <=> ADP + UTP (R00156, EC 2.7.4.6). Catalysed by nucleoside-diphosphate kinase: ndk.
(3) UTP => CTP. Reaction R00571 or R00573.
(4) CTP <=> CDP. ATP + CDP <=> ADP + CTP (R00570, EC 2.7.4.6). Catalysed by nucleoside-diphosphate kinase: ndk.

## Further reactions
  L-Glutamine => Carbamoyl phosphate. 2 ATP + L-Glutamine + HCO3- + H2O <=> 2 ADP + Orthophosphate + L-Glutamate + Carbamoyl phosphate (R00575, EC 6.3.5.5). Catalysed by carbamoyl-phosphate synthase large subunit: carB (LGH82_27680); carbamoyl-phosphate synthase small subunit: carA (LGH82_27835).
  N-Carbamoyl-L-aspartate <=> (S)-Dihydroorotate. (S)-Dihydroorotate + H2O <=> N-Carbamoyl-L-aspartate (R01993, EC 3.5.2.3). Catalysed by dihydroorotase: LGH82_09690, LGH82_19860.
  Orotate + 5-Phospho-alpha-D-ribose 1-diphosphate <=> Orotidine 5'-phosphate. Orotidine 5'-phosphate + Diphosphate <=> Orotate + 5-Phospho-alpha-D-ribose 1-diphosphate (R01870, EC 2.4.2.10). Catalysed by orotate phosphoribosyltransferase: pyrE (LGH82_09820).
  Orotidine 5'-phosphate => UMP. Orotidine 5'-phosphate <=> UMP + CO2 (R00965, EC 4.1.1.23). Catalysed by orotidine-5'-phosphate decarboxylase: pyrF (LGH82_19270).
  Uracil => UMP. UMP + Diphosphate <=> Uracil + 5-Phospho-alpha-D-ribose 1-diphosphate (R00966, EC 2.4.2.9). Catalysed by uracil phosphoribosyltransferase: upp (LGH82_25240).
  UMP => Uridine. UMP + H2O <=> Uridine + Orthophosphate (R00963, EC 3.1.3.5). Catalysed by 5'/3'-nucleotidase: surE (LGH82_01250).
  Uracil <=> Pseudouridine 5'-phosphate. Uracil + D-Ribose 5-phosphate <=> Pseudouridine 5'-phosphate + H2O (R01055, EC 4.2.1.70). Catalysed by pseudouridylate synthase: LGH82_07470.
  dUMP => dUDP. ATP + dUMP <=> ADP + dUDP (R02098, EC 2.7.4.9). Catalysed by dTMP kinase: tmk.
  dUMP => Deoxyuridine. dUMP + H2O <=> Deoxyuridine + Orthophosphate (R02102, EC 3.1.3.5, 3.1.3.89). Catalysed by 5'/3'-nucleotidase: surE; 5'-nucleotidase: LGH82_09700.
  Deoxyuridine <=> Uracil. Deoxyuridine + Orthophosphate <=> Uracil + 2-Deoxy-D-ribose 1-phosphate (R02484, EC 2.4.2.4). Catalysed by thymidine phosphorylase: deoA (LGH82_25230).
  dTMP => Thymidine. dTMP + H2O <=> Thymidine + Orthophosphate (R01569, EC 3.1.3.5, 3.1.3.89). Catalysed by 5'/3'-nucleotidase: surE; 5'-nucleotidase: LGH82_09700.
  Thymidine <=> Thymine + 2-Deoxy-D-ribose 1-phosphate. Thymidine + Orthophosphate <=> Thymine + 2-Deoxy-D-ribose 1-phosphate (R01570, EC 2.4.2.4). Catalysed by thymidine phosphorylase: deoA.
  dTTP => dTMP. dTTP + H2O <=> dTMP + Diphosphate (R11323, EC 3.6.1.9). Catalysed by nucleoside triphosphate diphosphatase: mazG (LGH82_04160).
  UTP => UMP. UTP + H2O <=> UMP + Diphosphate (R00662, EC 3.6.1.9). Catalysed by nucleoside triphosphate diphosphatase: mazG.
  CTP => CMP. CTP + H2O <=> CMP + Diphosphate (R00515, EC 3.6.1.9). Catalysed by nucleoside triphosphate diphosphatase: mazG.
  CMP => Cytidine. CMP + H2O <=> Cytidine + Orthophosphate (R00511, EC 3.1.3.5). Catalysed by 5'/3'-nucleotidase: surE.
  CMP <=> CDP. ATP + CMP <=> ADP + CDP (R00512, EC 2.7.4.25). Catalysed by CMP/dCMP kinase: cmk (LGH82_16100).
  dCDP <=> dCTP. ATP + dCDP <=> ADP + dCTP (R02326, EC 2.7.4.6). Catalysed by nucleoside-diphosphate kinase: ndk.
  dCMP => Deoxycytidine. dCMP + H2O <=> Deoxycytidine + Orthophosphate (R01664, EC 3.1.3.5, 3.1.3.89). Catalysed by 5'/3'-nucleotidase: surE; 5'-nucleotidase: LGH82_09700.
  dCMP <=> dCDP. ATP + dCMP <=> ADP + dCDP (R01665, EC 2.7.4.25). Catalysed by CMP/dCMP kinase: cmk.
  2'-Deoxy-5-hydroxymethylcytidine-5'-diphosphate => 2'-Deoxy-5-hydroxymethylcytidine-5'-triphosphate. 2'-Deoxy-5-hydroxymethylcytidine-5'-diphosphate + ATP <=> 2'-Deoxy-5-hydroxymethylcytidine-5'-triphosphate + ADP (R00139, EC 2.7.4.6). Catalysed by nucleoside-diphosphate kinase: ndk.
  Deoxycytidine => Deoxyuridine. Deoxycytidine + H2O <=> Deoxyuridine + Ammonia (R02485, EC 3.5.4.5). Catalysed by cytidine deaminase: cdd (LGH82_25220).
  Cytidine => Uridine. Cytidine + H2O <=> Uridine + Ammonia (R01878, EC 3.5.4.5). Catalysed by cytidine deaminase: cdd.
  3'-UMP => Uridine. 3'-UMP + H2O <=> Uridine + Orthophosphate (R01877, EC 3.1.3.6). Catalysed by 5'/3'-nucleotidase: surE.
  3'-CMP => Cytidine. 3'-CMP + H2O <=> Cytidine + Orthophosphate (R02370, EC 3.1.3.6). Catalysed by 5'/3'-nucleotidase: surE.

## Modules complete in this genome
  Pyrimidine degradation, uracil => beta-alanine, thymine => 3-aminoisobutanoate (M00046)
